De Novo Triacylglycerol Biosynthesis TG(22:1(13Z)/22:1(13Z)/20:3(8Z,11Z,14Z)) (SMP0036898, PW037800)

Organism: Homo sapiens
Category: Metabolic

Summary:
A triglyceride (TG, triacylglycerol, TAG, or triacylglyceride) is an ester derived from glycerol and three fatty acids. Triglycerides are the main constituents of body fat in humans and other animals, as well as vegetable fat. They are also present in the blood to enable the bidirectional transference of adipose fat and blood glucose from the liver, and are a major component of human skin oils. (Wikipedia) De novo biosynthesis of triglycerides is also known as the phosphatidic acid pathway, and it is mainly associated with the liver and adipose tissue. All membrane-localized enzymes are coloured dark green in the image. First, dihydroxyacetone phosphate (or glycerone phosphate) from glycolysis is used by the cytosolic enzyme glycerol-3-phosphate dehydrogenase [NAD(+)] to synthesize sn-glycerol 3-phosphate. Second, the mitochondrial outer membrane enzyme glycerol-3-phosphate acyltransferase esterifies an acyl-group to the sn-1 position of sn-glycerol 3-phosphate to form 1-acyl-sn-glycerol 3-phosphate (lysophosphatidic acid or LPA). The next three steps are localized to the endoplasmic reticulum membrane. The enzyme 1-acyl-sn-glycerol-3-phosphate acyltransferase converts LPA into phosphatidic acid (1,2-diacyl-sn-glycerol 3-phosphate) by esterifying an acyl-group to the sn-2 position of the glycerol backbone. Next, magnesium-dependent phosphatidate phosphatase catalyzes the conversion of phosphatidic acid into diacylglycerol. Last, the enzyme diacylglycerol O-acyltransferase synthesizes triacylglycerol from diacylglycerol and a fatty acyl-CoA.

Proteins:
Glycerol-3-phosphate acyltransferase 1, mitochondrial (GPAM, Q9HCL2); Glycerol-3-phosphate dehydrogenase [NAD(+)], cytoplasmic (GPD1, P21695); 1-acyl-sn-glycerol-3-phosphate acyltransferase alpha (AGPAT1, Q99943); Diacylglycerol O-acyltransferase 1 (DGAT1, O75907); Phosphatidate phosphatase LPIN1 (LPIN1, Q14693)

Metabolites:
Coenzyme A; DG(22:1(13Z)/22:1(13Z)/0:0); Dihomo-gamma-Linolenoyl-CoA; Dihydroxyacetone phosphate; Erucoyl-CoA; Glycerol 3-phosphate; Hydrogen Ion; LPA(22:1(13Z)/0:0); NAD; NADH; PA(22:1(13Z)/22:1(13Z)); Phosphate; TG(22:1(13Z)/22:1(13Z)/20:3(8Z,11Z,14Z)); Water

Steps:
1. NADH + Dihydroxyacetone phosphate + Hydrogen Ion => NAD + Glycerol 3-phosphate; catalysed by Glycerol-3-phosphate dehydrogenase [NAD(+)], cytoplasmic (GPD1)
2. Glycerol 3-phosphate + Erucoyl-CoA => Coenzyme A + LPA(22:1(13Z)/0:0); catalysed by Glycerol-3-phosphate acyltransferase 1, mitochondrial (GPAM)
3. LPA(22:1(13Z)/0:0) + Erucoyl-CoA => Coenzyme A + PA(22:1(13Z)/22:1(13Z)); catalysed by 1-acyl-sn-glycerol-3-phosphate acyltransferase alpha (AGPAT1)
4. Water + PA(22:1(13Z)/22:1(13Z)) => DG(22:1(13Z)/22:1(13Z)/0:0) + Phosphate; catalysed by Phosphatidate phosphatase LPIN1 (LPIN1)
5. Dihomo-gamma-Linolenoyl-CoA + DG(22:1(13Z)/22:1(13Z)/0:0) => Coenzyme A + TG(22:1(13Z)/22:1(13Z)/20:3(8Z,11Z,14Z)); catalysed by Diacylglycerol O-acyltransferase 1 (DGAT1)

Linked pathways:
Glycolysis via Dihydroxyacetone phosphate

References:
PMID 18238778, PMID 21873652, PMID 16214399, PMID 8944226, PMID 24549054, PMID 7772607, PMID 14702039, PMID 17974005